Cardiolipin Biosynthesis CL(i-12:0/a-25:0/a-13:0/i-18:0) (SMP0050767, PW051675)

Organism: Homo sapiens
Category: Disease

Summary:
Cardiolipin (CL) is an important component of the inner mitochondrial membrane where it constitutes about 20% of the total lipid composition. It is essential for the optimal function of numerous enzymes that are involved in mitochondrial energy metabolism. (Wikipedia) Cardiolipin biosynthesis occurs mainly in the mitochondria, but there also exists an alternative synthesis route for CDP-diacylglycerol that takes place in the endoplasmic reticulum. This second route may supplement this pathway. All membrane-localized enzymes are coloured dark green in the image. First, dihydroxyacetone phosphate (or glycerone phosphate) from glycolysis is used by the cytosolic enzyme glycerol-3-phosphate dehydrogenase [NAD(+)] to synthesize sn-glycerol 3-phosphate. Second, the mitochondrial outer membrane enzyme glycerol-3-phosphate acyltransferase esterifies an acyl-group to the sn-1 position of sn-glycerol 3-phosphate to form 1-acyl-sn-glycerol 3-phosphate (lysophosphatidic acid or LPA). Third, the enzyme 1-acyl-sn-glycerol-3-phosphate acyltransferase converts LPA into phosphatidic acid (PA or 1,2-diacyl-sn-glycerol 3-phosphate) by esterifying an acyl-group to the sn-2 position of the glycerol backbone. PA is then transferred to the inner mitochondrial membrane to continue cardiolipin synthesis. Fourth, magnesium-dependent phosphatidate cytidylyltransferase catalyzes the conversion of PA into CDP-diacylglycerol. Fifth, CDP-diacylglycerol--glycerol-3-phosphate 3-phosphatidyltransferase synthesizes phosphatidylglycerophosphate (PGP). Sixth, phosphatidylglycerophosphatase and protein-tyrosine phosphatase dephosphorylates PGP to form phosphatidylglycerol (PG). Last, cardiolipin synthase catalyzes the synthesis of cardiolipin by transferring a phosphatidyl group from a second CDP-diacylglycerol to PG. It requires a divalent metal cation cofactor. Newly synthesized cardiolipins undergo remodeling, a process carried out by the enzyme tafazzin. A mutated tafazzin gene disrupts this post-synthetic remodeling and causes Barth syndrome (BTHS), an X-linked human disease (PMID: 16973164). BTHS patients seem to lack acyl specificity and consequently, many potential cardiolipin species can exist (PMID: 16226238).

Reactions and transport:
1. NADH + Dihydroxyacetone phosphate + Hydrogen Ion => NAD + Glycerol 3-phosphate; enzyme: Glycerol-3-phosphate dehydrogenase [NAD(+)], cytoplasmic (GPD1)
2. Isododecanoyl-CoA + Glycerol 3-phosphate => Coenzyme A + LPA(i-12:0/0:0); enzyme: Glycerol-3-phosphate acyltransferase 1, mitochondrial (GPAM)
3. LPA(i-12:0/0:0) + Anteisopentacosanoyl-CoA => Coenzyme A + PA(i-12:0/a-25:0); enzyme: 1-acyl-sn-glycerol-3-phosphate acyltransferase epsilon (AGPAT5)
4. PA(i-12:0/a-25:0) + Cytidine triphosphate => CDP-DG(i-12:0/a-25:0) + Pyrophosphate; enzyme: Phosphatidate cytidylyltransferase 2 (CDS2); EC 2.7.7.41
5. CDP-DG(i-12:0/a-25:0) + Glycerol 3-phosphate => Cytidine monophosphate + PGP(i-12:0/a-25:0); enzyme: CDP-diacylglycerol--glycerol-3-phosphate 3-phosphatidyltransferase, mitochondrial (PGS1); EC 2.7.8.5
6. Water + PGP(i-12:0/a-25:0) => PG(i-12:0/a-25:0) + Phosphate; enzyme: Phosphatidylglycerophosphatase and protein-tyrosine phosphatase 1 (PTPMT1)
7. CDP-DG(a-13:0/i-18:0) + PG(i-12:0/a-25:0) => Cytidine monophosphate + CL(i-12:0/a-25:0/a-13:0/i-18:0); enzyme: Cardiolipin synthase (CRLS1)

Linked pathways:
Glycolysis via Dihydroxyacetone phosphate

Proteins:
Phosphatidate cytidylyltransferase 2 (CDS2, O95674); Cardiolipin synthase (CRLS1, Q9UJA2); CDP-diacylglycerol--glycerol-3-phosphate 3-phosphatidyltransferase, mitochondrial (PGS1, Q32NB8); Glycerol-3-phosphate acyltransferase 1, mitochondrial (GPAM, Q9HCL2); Glycerol-3-phosphate dehydrogenase [NAD(+)], cytoplasmic (GPD1, P21695); Phosphatidylglycerophosphatase and protein-tyrosine phosphatase 1 (PTPMT1, Q8WUK0); 1-acyl-sn-glycerol-3-phosphate acyltransferase epsilon (AGPAT5, Q9NUQ2)

Metabolites:
Anteisopentacosanoyl-CoA; CDP-DG(a-13:0/i-18:0); CDP-DG(i-12:0/a-25:0); CL(i-12:0/a-25:0/a-13:0/i-18:0); Coenzyme A; Cytidine monophosphate; Cytidine triphosphate; Dihydroxyacetone phosphate; Glycerol 3-phosphate; Hydrogen Ion; Isododecanoyl-CoA; LPA(i-12:0/0:0); NAD; NADH; PA(i-12:0/a-25:0); PG(i-12:0/a-25:0); PGP(i-12:0/a-25:0); Phosphate; Pyrophosphate; Water

References:
PMID 16678169, PMID 21173190, PMID 22409430, PMID 18238778, PMID 16460752, PMID 24549054, PMID 7772607, PMID 14702039, PMID 17974005